Pathway: Biosynthesis of cofactors - Lineus longissimus (bootlace worm)
KEGG pathway llon01240
Organism: Lineus longissimus (bootlace worm) (Eukaryotes > Animals > other Protostomes > Ribbon worms)
The steps and any description are KEGG's general ones. This genome's genes are matched to them by orthology.
Class: Pathway map

[Heme biosynthesis, animals and fungi, glycine => heme (module M00868, complete in this genome)]
Step 1: Glycine => 5-Aminolevulinate. Succinyl-CoA + Glycine <=> 5-Aminolevulinate + CoA + CO2 (R00830, EC 2.3.1.37). Catalysed by 5-aminolevulinate synthase: 135491719, 135495316.
Step 2: 5-Aminolevulinate => Porphobilinogen. 2 5-Aminolevulinate <=> Porphobilinogen + 2 H2O (R00036, EC 4.2.1.24). Catalysed by porphobilinogen synthase: 135501389.
Step 3: Porphobilinogen => Hydroxymethylbilane. 4 Porphobilinogen + H2O <=> Hydroxymethylbilane + 4 Ammonia (R00084, EC 2.5.1.61). Catalysed by hydroxymethylbilane synthase: 135502455.
Step 4: Hydroxymethylbilane => Uroporphyrinogen III. Hydroxymethylbilane <=> Uroporphyrinogen III + H2O (R03165, EC 4.2.1.75). Catalysed by uroporphyrinogen-III synthase: 135489257.
Step 5: Uroporphyrinogen III => Coproporphyrinogen III. Uroporphyrinogen III <=> Coproporphyrinogen III + 4 CO2 (R03197, EC 4.1.1.37). Catalysed by uroporphyrinogen decarboxylase: 135486094.
Step 6: Coproporphyrinogen III => Protoporphyrinogen IX. Coproporphyrinogen III + Oxygen <=> Protoporphyrinogen IX + 2 CO2 + 2 H2O (R03220, EC 1.3.3.3). Catalysed by coproporphyrinogen III oxidase: 135488778.
Step 7: Protoporphyrinogen IX => Protoporphyrin. Protoporphyrinogen IX + 3 Oxygen <=> Protoporphyrin + 3 Hydrogen peroxide (R03222, EC 1.3.3.4). Catalysed by protoporphyrinogen/coproporphyrinogen III oxidase: 135502119.
Step 8: Protoporphyrin => Heme. Protoporphyrin + Fe2+ <=> Heme + 2 H+ (R00310, EC 4.98.1.1). Catalysed by protoporphyrin/coproporphyrin ferrochelatase: 135499034.

[NAD biosynthesis, tryptophan => quinolinate => NAD (module M00912, complete in this genome)]
Step 1: L-Tryptophan => L-Formylkynurenine. L-Tryptophan + Oxygen <=> L-Formylkynurenine (R00678, EC 1.13.11.11, 1.13.11.52). Catalysed by tryptophan 2,3-dioxygenase: 135493329; indoleamine 2,3-dioxygenase: 135487910.
Step 2: L-Formylkynurenine => L-Kynurenine. L-Formylkynurenine + H2O <=> Formate + L-Kynurenine (R01959, EC 3.5.1.9). Catalysed by arylformamidase: 135501347.
Step 3: L-Kynurenine => 3-Hydroxy-L-kynurenine. L-Kynurenine + Oxygen + NADPH + H+ <=> 3-Hydroxy-L-kynurenine + NADP+ + H2O (R01960, EC 1.14.13.9). Catalysed by kynurenine 3-monooxygenase: 135484088.
Step 4: 3-Hydroxy-L-kynurenine => 3-Hydroxyanthranilate. 3-Hydroxy-L-kynurenine + H2O <=> 3-Hydroxyanthranilate + L-Alanine (R02668, EC 3.7.1.3). Catalysed by kynureninase: 135503145.
Step 5: 3-Hydroxyanthranilate => 2-Amino-3-carboxymuconate semialdehyde. 3-Hydroxyanthranilate + Oxygen <=> 2-Amino-3-carboxymuconate semialdehyde (R02665, EC 1.13.11.6). Catalysed by 3-hydroxyanthranilate 3,4-dioxygenase: 135485046.
Step 6: 2-Amino-3-carboxymuconate semialdehyde => Quinolinate. Quinolinate + H2O <=> 2-Amino-3-carboxymuconate semialdehyde (R04293). Non-enzymatic.
Step 7: Quinolinate => Nicotinate D-ribonucleotide. Nicotinate D-ribonucleotide + Diphosphate + CO2 <=> Quinolinate + 5-Phospho-alpha-D-ribose 1-diphosphate (R03348, EC 2.4.2.19). Catalysed by nicotinate-nucleotide pyrophosphorylase (carboxylating): 135483737.
Step 8: Nicotinate D-ribonucleotide => Deamino-NAD+. ATP + Nicotinate D-ribonucleotide <=> Diphosphate + Deamino-NAD+ (R03005, EC 2.7.7.1, 2.7.7.18). Catalysed by nicotinamide mononucleotide adenylyltransferase: 135488972.
Step 9: Deamino-NAD+ => NAD+. ATP + Deamino-NAD+ + L-Glutamine + H2O <=> AMP + Diphosphate + NAD+ + L-Glutamate (R00257, EC 6.3.5.1). Catalysed by NAD+ synthase (glutamine-hydrolysing): 135487918.

[Ubiquinone biosynthesis, eukaryotes, 4-hydroxybenzoate + polyprenyl-PP => ubiquinone (module M00128, complete in this genome)]
Step 1: 4-Hydroxybenzoate + all-trans-Polyprenyl diphosphate => 4-Hydroxy-3-polyprenylbenzoate. all-trans-Polyprenyl diphosphate + 4-Hydroxybenzoate <=> 4-Hydroxy-3-polyprenylbenzoate + Diphosphate (R05000, EC 2.5.1.39). Catalysed by 4-hydroxybenzoate polyprenyltransferase: 135493187.
Step 2: 4-Hydroxy-3-polyprenylbenzoate => 3,4-Dihydroxy-5-polyprenylbenzoate. 4-Hydroxy-3-polyprenylbenzoate + 2 Reduced [2Fe-2S] ferredoxin + Oxygen + 2 H+ <=> 3,4-Dihydroxy-5-polyprenylbenzoate + 2 Oxidized [2Fe-2S] ferredoxin + H2O (R08770, EC 1.14.15.45). Catalysed by 4-hydroxy-3-polyprenylbenzoate 5-hydroxylase / 2-methoxy-6-polyprenylphenol 4-hydroxylase: 135484065.
Step 3: 3,4-Dihydroxy-5-polyprenylbenzoate => 3-Methoxy-4-hydroxy-5-polyprenylbenzoate. 3,4-Dihydroxy-5-polyprenylbenzoate + S-Adenosyl-L-methionine <=> 3-Methoxy-4-hydroxy-5-polyprenylbenzoate + S-Adenosyl-L-homocysteine (R08771, EC 2.1.1.114). Catalysed by polyprenyldihydroxybenzoate methyltransferase / 3-demethylubiquinol 3-O-methyltransferase: 135487817.
Step 4: 3-Methoxy-4-hydroxy-5-polyprenylbenzoate => 2-Polyprenyl-6-methoxyphenol. 3-Methoxy-4-hydroxy-5-polyprenylbenzoate <=> 2-Polyprenyl-6-methoxyphenol + CO2 (R08772, EC 4.1.1.130). Catalysed by 4-hydroxy-3-methoxy-5-polyprenylbenzoate decarboxylase: 135501507.
Step 5: 2-Polyprenyl-6-methoxyphenol => 2-Methoxy-6-all-trans-polyprenyl-1,4-benzoquinol. 2-Polyprenyl-6-methoxyphenol + 2 Reduced [2Fe-2S] ferredoxin + Oxygen + 2 H+ <=> 2-Methoxy-6-all-trans-polyprenyl-1,4-benzoquinol + 2 Oxidized [2Fe-2S] ferredoxin + H2O (R13426, EC 1.14.15.46). Catalysed by 4-hydroxy-3-polyprenylbenzoate 5-hydroxylase / 2-methoxy-6-polyprenylphenol 4-hydroxylase: 135484065.
Step 6: 2-Methoxy-6-all-trans-polyprenyl-1,4-benzoquinol => 5-Methoxy-2-methyl-3-(all-trans-polyprenyl)benzene-1,4-diol. S-Adenosyl-L-methionine + 2-Methoxy-6-all-trans-polyprenyl-1,4-benzoquinol <=> S-Adenosyl-L-homocysteine + 5-Methoxy-2-methyl-3-(all-trans-polyprenyl)benzene-1,4-diol (R09737, EC 2.1.1.201). Catalysed by 2-methoxy-6-polyprenyl-1,4-benzoquinol methylase: 135483882.
Step 7: 5-Methoxy-2-methyl-3-(all-trans-polyprenyl)benzene-1,4-diol => 2-Polyprenyl-3-methyl-6-methoxy-1,4-benzoquinone. Reaction R13456. No gene is listed for this step.
Step 8: 2-Polyprenyl-3-methyl-6-methoxy-1,4-benzoquinone => 2-Polyprenyl-3-methyl-5-hydroxy-6-methoxy-1,4-benzoquinone. 2-Polyprenyl-3-methyl-6-methoxy-1,4-benzoquinone + NADH + Oxygen <=> 2-Polyprenyl-3-methyl-5-hydroxy-6-methoxy-1,4-benzoquinone + NAD+ + H2O (R13408, EC 1.14.13.253). Catalysed by 3-demethoxyubiquinone 3-hydroxylase (NADH): 135486949.
Step 9: 2-Polyprenyl-3-methyl-5-hydroxy-6-methoxy-1,4-benzoquinone => Ubiquinone. 2-Polyprenyl-3-methyl-5-hydroxy-6-methoxy-1,4-benzoquinone + S-Adenosyl-L-methionine <=> Ubiquinone + S-Adenosyl-L-homocysteine (R08781, EC 2.1.1.64). Catalysed by polyprenyldihydroxybenzoate methyltransferase / 3-demethylubiquinol 3-O-methyltransferase: 135487817.

[Adenine ribonucleotide biosynthesis, IMP => ADP,ATP (module M00049, complete in this genome)]
Step 1: IMP => N6-(1,2-Dicarboxyethyl)-AMP. GTP + IMP + L-Aspartate <=> GDP + Orthophosphate + N6-(1,2-Dicarboxyethyl)-AMP (R01135, EC 6.3.4.4). Catalysed by adenylosuccinate synthase: 135484078.
Step 2: N6-(1,2-Dicarboxyethyl)-AMP => AMP. N6-(1,2-Dicarboxyethyl)-AMP <=> Fumarate + AMP (R01083, EC 4.3.2.2). Catalysed by adenylosuccinate lyase: 135484324.
Step 3: AMP => ADP. ATP + AMP <=> 2 ADP (R00127, EC 2.7.4.3). Catalysed by adenylate kinase: 135484098, 135501202, 135502894; adenylate kinase: 135483933; adenylate/nucleoside-diphosphate kinase: 135487597. Alternatively: Nucleoside triphosphate + AMP <=> NDP + ADP (R00333, EC 2.7.4.10). Catalysed by nucleoside-triphosphate--adenylate kinase: 135486378.
Step 4: ADP => ATP. ATP + NDP <=> ADP + Nucleoside triphosphate (R00331, EC 2.7.4.6). Catalysed by nucleoside-diphosphate kinase: 135486690, 135493264, 135494158, 135494949; adenylate/nucleoside-diphosphate kinase: 135487597.

[Pyrimidine ribonucleotide biosynthesis, UMP => UDP/UTP,CDP/CTP (module M00052, complete in this genome)]
Step 1: UMP <=> UDP. ATP + UMP <=> ADP + UDP (R00158, EC 2.7.4.14). Catalysed by UMP-CMP kinase: 135487025.
Step 2: UDP <=> UTP. ATP + UDP <=> ADP + UTP (R00156, EC 2.7.4.6). Catalysed by nucleoside-diphosphate kinase: 135486690, 135493264, 135494158, 135494949; adenylate/nucleoside-diphosphate kinase: 135487597.
Step 3: UTP => CTP. ATP + UTP + Ammonia <=> ADP + Orthophosphate + CTP (R00571, EC 6.3.4.2). Catalysed by CTP synthase: 135488332. Alternatively: ATP + UTP + L-Glutamine + H2O <=> ADP + Orthophosphate + CTP + L-Glutamate (R00573, EC 6.3.4.2). Catalysed by CTP synthase: 135488332.
Step 4: CTP <=> CDP. ATP + CDP <=> ADP + CTP (R00570, EC 2.7.4.6). Catalysed by nucleoside-diphosphate kinase: 135486690, 135493264, 135494158, 135494949; adenylate/nucleoside-diphosphate kinase: 135487597.

[C1-unit interconversion, eukaryotes (module M00141, complete in this genome)]
Step 1: Tetrahydrofolate => 5,10-Methylenetetrahydrofolate. 5,10-Methylenetetrahydrofolate + Glycine + H2O <=> Tetrahydrofolate + L-Serine (R00945, EC 2.1.2.1). Catalysed by glycine hydroxymethyltransferase: 135487475, 135487586, 135497745.
Step 2: 5,10-Methylenetetrahydrofolate <=> 5,10-Methenyltetrahydrofolate. 5,10-Methylenetetrahydrofolate + NADP+ <=> 5,10-Methenyltetrahydrofolate + NADPH (R01220, EC 1.5.1.5). Catalysed by methylenetetrahydrofolate dehydrogenase (NADP+) / methenyltetrahydrofolate cyclohydrolase / formyltetrahydrofolate synthetase: 135484333. Alternatively: 5,10-Methylenetetrahydrofolate + NAD+ <=> 5,10-Methenyltetrahydrofolate + NADH (R01218, EC 1.5.1.15). Catalysed by methylenetetrahydrofolate dehydrogenase(NAD+) / 5,10-methenyltetrahydrofolate cyclohydrolase: 135493438.
Step 3: 5,10-Methenyltetrahydrofolate <=> 10-Formyltetrahydrofolate. 5,10-Methenyltetrahydrofolate + H2O <=> 10-Formyltetrahydrofolate + H+ (R01655, EC 3.5.4.9). Catalysed by methylenetetrahydrofolate dehydrogenase (NADP+) / methenyltetrahydrofolate cyclohydrolase / formyltetrahydrofolate synthetase: 135484333; methylenetetrahydrofolate dehydrogenase(NAD+) / 5,10-methenyltetrahydrofolate cyclohydrolase: 135493438.
Step 4: 10-Formyltetrahydrofolate => Tetrahydrofolate. Tetrahydrofolate + Formate + ATP <=> ADP + Orthophosphate + 10-Formyltetrahydrofolate (R00943, EC 6.3.4.3). Catalysed by methylenetetrahydrofolate dehydrogenase (NADP+) / methenyltetrahydrofolate cyclohydrolase / formyltetrahydrofolate synthetase: 135484333.

[Coenzyme A biosynthesis, pantothenate => CoA (module M00120, complete in this genome)]
Step 1: Pantothenate => D-4'-Phosphopantothenate. ATP + Pantothenate <=> ADP + D-4'-Phosphopantothenate (R03018, EC 2.7.1.33). Catalysed by type II pantothenate kinase: 135483075, 135489192, 135494560.
Step 2: D-4'-Phosphopantothenate => (R)-4'-Phosphopantothenoyl-L-cysteine. ATP + D-4'-Phosphopantothenate + L-Cysteine <=> AMP + Diphosphate + (R)-4'-Phosphopantothenoyl-L-cysteine (R04230, EC 6.3.2.51). Catalysed by phosphopantothenate---cysteine ligase (ATP): 135497894.
Step 3: (R)-4'-Phosphopantothenoyl-L-cysteine => Pantetheine 4'-phosphate. (R)-4'-Phosphopantothenoyl-L-cysteine <=> Pantetheine 4'-phosphate + CO2 (R03269, EC 4.1.1.36). Catalysed by phosphopantothenoylcysteine decarboxylase: 135483370.
Step 4: Pantetheine 4'-phosphate => Dephospho-CoA. ATP + Pantetheine 4'-phosphate <=> Diphosphate + Dephospho-CoA (R03035, EC 2.7.7.3). Catalysed by phosphopantetheine adenylyltransferase / dephospho-CoA kinase: 135500691.
Step 5: Dephospho-CoA => CoA. ATP + Dephospho-CoA <=> ADP + CoA (R00130, EC 2.7.1.24). Catalysed by phosphopantetheine adenylyltransferase / dephospho-CoA kinase: 135500691.

[Lipoic acid biosynthesis, animals and bacteria, octanoyl-ACP => dihydrolipoyl-H => dihydrolipoyl-E2 (module M00883, complete in this genome)]
Step 1: Octanoyl-[acp] => [Glycine cleavage system H]-N6-octanoyl-L-lysine. Octanoyl-[acp] + Glycine cleavage system H <=> [Glycine cleavage system H]-N6-octanoyl-L-lysine + Acyl-carrier protein (R12428, EC 2.3.1.181). Catalysed by lipoyl(octanoyl) transferase 2: 135494935.
Step 2: [Glycine cleavage system H]-N6-octanoyl-L-lysine => Dihydrolipoylprotein. [Glycine cleavage system H]-N6-octanoyl-L-lysine + [Fe-S] cluster scaffold protein carrying a [4Fe-4S]2+ cluster + 2 S-Adenosyl-L-methionine + 2 Reduced [2Fe-2S] ferredoxin + 8 H+ <=> Dihydrolipoylprotein + [Fe-S] cluster scaffold protein + 2 Hydrogen sulfide + 4 Fe2+ + 2 L-Methionine + 2 5'-Deoxyadenosine + 2 Oxidized [2Fe-2S] ferredoxin (R12424, EC 2.8.1.8). Catalysed by lipoyl synthase: 135493418.
Step 3: Dihydrolipoylprotein => Enzyme N6-(dihydrolipoyl)lysine. Dihydrolipoylprotein + Lipoyl-carrier protein E2 <=> Glycine cleavage system H + Enzyme N6-(dihydrolipoyl)lysine (R12432, EC 2.3.1.204). Catalysed by lipoyltransferase 1: 135495861.

[Glutathione biosynthesis, glutamate => glutathione (module M00118, complete in this genome)]
Step 1: L-Glutamate => gamma-L-Glutamyl-L-cysteine. ATP + L-Glutamate + L-Cysteine <=> ADP + Orthophosphate + gamma-L-Glutamyl-L-cysteine (R00894, EC 6.3.2.2). Catalysed by glutamate---cysteine ligase catalytic subunit: 135485375, 135493788, 135502916; glutamate---cysteine ligase regulatory subunit: 135500932.
Step 2: gamma-L-Glutamyl-L-cysteine => Glutathione. ATP + gamma-L-Glutamyl-L-cysteine + Glycine <=> ADP + Orthophosphate + Glutathione (R00497, EC 6.3.2.3). Catalysed by glutathione synthase: 135495429, 135497113.

[Ascorbate biosynthesis, animals, glucose-1P => ascorbate (module M00129, partly present)]
Step 1: D-Glucose 1-phosphate => UDP-glucose. UTP + D-Glucose 1-phosphate <=> Diphosphate + UDP-glucose (R00289, EC 2.7.7.9). Catalysed by UTP--glucose-1-phosphate uridylyltransferase: 135485372.
Step 2: UDP-glucose => UDP-glucuronate. UDP-glucose + H2O + 2 NAD+ <=> UDP-glucuronate + 2 NADH + 2 H+ (R00286, EC 1.1.1.22). Catalysed by UDPglucose 6-dehydrogenase: 135493454.
Step 3: UDP-glucuronate => beta-D-Glucuronoside. UDP-glucuronate + ROH <=> UDP + beta-D-Glucuronoside (R01383, EC 2.4.1.17). Catalysed by glucuronosyltransferase: 135482783, 135483719, 135486960, 135486961, 135486963, 135488185, 135488591, 135488592, 135488772, 135492010, 135492648, 135492668, 135492756, 135492788, 135496359, 135497917, 135500085, 135500204, 135500365, 135500745, 135503602.
Step 4: beta-D-Glucuronoside => D-Glucuronate. H2O + beta-D-Glucuronoside <=> D-Glucuronate + Alcohol (R01478, EC 3.2.1.31). Catalysed by beta-glucuronidase: 135483312.
Step 5: D-Glucuronate => L-Gulonate. Reaction R01481. No gene is listed for this step.
Step 6: L-Gulonate => L-Gulono-1,4-lactone. L-Gulono-1,4-lactone + H2O <=> L-Gulonate (R02933, EC 3.1.1.17). Catalysed by gluconolactonase: 135487199, 135497275, 135502901.
Step 7: L-Gulono-1,4-lactone => Ascorbate. L-Gulono-1,4-lactone + Oxygen <=> L-xylo-Hexulonolactone + Hydrogen peroxide (R03184, EC 1.1.3.8). Catalysed by L-gulonolactone oxidase: 135492190. Then: Ascorbate <=> L-xylo-Hexulonolactone (R00647). Non-enzymatic. Alternatively: L-Gulono-1,4-lactone + Oxygen <=> Ascorbate + Hydrogen peroxide (R10053, EC 1.1.3.8). Catalysed by L-gulonolactone oxidase: 135492190.

[De novo pyrimidine biosynthesis, glutamine (+ PRPP) => UMP (module M00051, partly present)]
Step 1: L-Glutamine => Carbamoyl phosphate. 2 ATP + L-Glutamine + HCO3- + H2O <=> 2 ADP + Orthophosphate + L-Glutamate + Carbamoyl phosphate (R00575, EC 6.3.5.5). Catalysed by carbamoyl-phosphate synthase / aspartate carbamoyltransferase / dihydroorotase: 135487049.
Step 2: Carbamoyl phosphate => N-Carbamoyl-L-aspartate. Carbamoyl phosphate + L-Aspartate <=> Orthophosphate + N-Carbamoyl-L-aspartate (R01397, EC 2.1.3.2). Catalysed by carbamoyl-phosphate synthase / aspartate carbamoyltransferase / dihydroorotase: 135487049.
Step 3: N-Carbamoyl-L-aspartate => (S)-Dihydroorotate. (S)-Dihydroorotate + H2O <=> N-Carbamoyl-L-aspartate (R01993, EC 3.5.2.3). Catalysed by carbamoyl-phosphate synthase / aspartate carbamoyltransferase / dihydroorotase: 135487049.
Step 4: (S)-Dihydroorotate => Orotate. (S)-Dihydroorotate + Quinone <=> Orotate + Hydroquinone (R01868, EC 1.3.5.2). Catalysed by dihydroorotate dehydrogenase: 135496271.
Step 5: Orotate + 5-Phospho-alpha-D-ribose 1-diphosphate => Orotidine 5'-phosphate. Orotidine 5'-phosphate + Diphosphate <=> Orotate + 5-Phospho-alpha-D-ribose 1-diphosphate (R01870, EC 2.4.2.10). Catalysed by uridine monophosphate synthetase: 135492333.
Step 6: Orotidine 5'-phosphate => UMP. Orotidine 5'-phosphate <=> UMP + CO2 (R00965, EC 4.1.1.23). Catalysed by uridine monophosphate synthetase: 135492333.

[Heme biosynthesis, bacteria, glutamyl-tRNA => coproporphyrin III => heme (module M00926, partly present)]
Step 1: L-Glutamyl-tRNA(Glu) => (S)-4-Amino-5-oxopentanoate. Reaction R04109. No gene is listed for this step.
Step 2: (S)-4-Amino-5-oxopentanoate => 5-Aminolevulinate. Reaction R02272. No gene is listed for this step.
Step 3: 5-Aminolevulinate => Porphobilinogen. Reaction R00036 (135501389), as in step 2 of module M00868.
Step 4: Porphobilinogen => Hydroxymethylbilane. Reaction R00084 (135502455), as in step 3 of module M00868.
Step 5: Hydroxymethylbilane => Uroporphyrinogen III. Reaction R03165 (135489257), as in step 4 of module M00868.
Step 6: Uroporphyrinogen III => Coproporphyrinogen III. Reaction R03197 (135486094), as in step 5 of module M00868.
Step 7: Coproporphyrinogen III => Coproporphyrin III. Coproporphyrinogen III + 3 Oxygen <=> Coproporphyrin III + 3 Hydrogen peroxide (R04178, EC 1.3.3.15). Catalysed by protoporphyrinogen/coproporphyrinogen III oxidase: 135502119.
Step 8: Coproporphyrin III => Fe-coproporphyrin III. Fe-coproporphyrin III + 2 H+ <=> Coproporphyrin III + Fe2+ (R11329, EC 4.99.1.9). Catalysed by protoporphyrin/coproporphyrin ferrochelatase: 135499034.
Step 9: Fe-coproporphyrin III => Heme. Reaction R11522. No gene is listed for this step.

[NAD biosynthesis, aspartate => quinolinate => NAD (module M00115, partly present)]
Step 1: L-Aspartate => Iminoaspartate. L-Aspartate + NAD+ <=> Iminoaspartate + NADH + H+ (R07410, EC 1.4.1.21). Catalysed by aspartate dehydrogenase: 135483863. Alternatively: L-Aspartate + NADP+ <=> Iminoaspartate + NADPH + H+ (R07407, EC 1.4.1.21). Catalysed by aspartate dehydrogenase: 135483863.
Step 2: Iminoaspartate => Quinolinate. Reaction R04292. No gene is listed for this step.
Step 3: Quinolinate => Nicotinate D-ribonucleotide. Reaction R03348 (135483737), as in step 7 of module M00912.
Step 4: Nicotinate D-ribonucleotide => Deamino-NAD+. Reaction R03005 (135488972), as in step 8 of module M00912.
Step 5: Deamino-NAD+ => NAD+. Reaction R00257 (135487918), as in step 9 of module M00912.

[Lipoic acid biosynthesis, plants and bacteria, octanoyl-ACP => dihydrolipoyl-E2/H (module M00881, partly present)]
Step 1: Octanoyl-[acp] => [Lipoyl-carrier protein E2]-N6-octanoyl-L-lysine. Octanoyl-[acp] + Lipoyl-carrier protein E2 <=> [Lipoyl-carrier protein E2]-N6-octanoyl-L-lysine + Acyl-carrier protein (R12427, EC 2.3.1.181). Catalysed by lipoyltransferase 1: 135495861.
Step 2: [Lipoyl-carrier protein E2]-N6-octanoyl-L-lysine => Enzyme N6-(dihydrolipoyl)lysine. [Lipoyl-carrier protein E2]-N6-octanoyl-L-lysine + [Fe-S] cluster scaffold protein carrying a [4Fe-4S]2+ cluster + 2 S-Adenosyl-L-methionine + 2 Reduced [2Fe-2S] ferredoxin + 8 H+ <=> Enzyme N6-(dihydrolipoyl)lysine + [Fe-S] cluster scaffold protein + 2 Hydrogen sulfide + 4 Fe2+ + 2 L-Methionine + 2 5'-Deoxyadenosine + 2 Oxidized [2Fe-2S] ferredoxin (R12423, EC 2.8.1.8). Catalysed by lipoyl synthase: 135493418.
Step 3: From the substrate of step 1: Octanoyl-[acp] => [Glycine cleavage system H]-N6-octanoyl-L-lysine. Reaction R12428 (135494935), as in step 1 of module M00883.
Step 4: [Glycine cleavage system H]-N6-octanoyl-L-lysine => Dihydrolipoylprotein. Reaction R12424 (135493418), as in step 2 of module M00883.

[Molybdenum cofactor biosynthesis, GTP => molybdenum cofactor (module M00880, partly present)]
Step 1: GTP => (8S)-3',8-Cyclo-7,8-dihydroguanosine 5'-triphosphate. GTP + S-Adenosyl-L-methionine + Reduced acceptor <=> (8S)-3',8-Cyclo-7,8-dihydroguanosine 5'-triphosphate + 5'-Deoxyadenosine + L-Methionine + Acceptor (R09394, EC 4.1.99.22). Catalysed by GTP 3',8-cyclase / cyclic pyranopterin monophosphate synthase: 135485392.
Step 2: (8S)-3',8-Cyclo-7,8-dihydroguanosine 5'-triphosphate => Precursor Z. (8S)-3',8-Cyclo-7,8-dihydroguanosine 5'-triphosphate + H2O <=> Precursor Z + Diphosphate (R11372, EC 4.6.1.17). Catalysed by cyclic pyranopterin monophosphate synthase: 135485391; GTP 3',8-cyclase / cyclic pyranopterin monophosphate synthase: 135485392.
Step 3: Precursor Z => Molybdopterin. Precursor Z + 2 Thiocarboxy-[sulfur-carrier protein] <=> Molybdopterin + 2 Sulfur-carrier protein (R09395, EC 2.8.1.12). Catalysed by molybdopterin synthase catalytic subunit: 135483447.
Step 4: Molybdopterin => Adenylated molybdopterin. Reaction R09726. No gene is listed for this step.
Step 5: Adenylated molybdopterin => Molybdoenzyme molybdenum cofactor. Reaction R09735. No gene is listed for this step.

[Further reactions]
* L-Glutamate => L-Glutamyl-tRNA(Glu). tRNA(Glu) + L-Glutamate + ATP <=> L-Glutamyl-tRNA(Glu) + Diphosphate + AMP (R05578, EC 6.1.1.17). Catalysed by glutamyl-tRNA synthetase: 135497807; bifunctional glutamyl/prolyl-tRNA synthetase: 135484107.
* Malonyl-[acp] methyl ester => 3-Ketoglutaryl-[acp] methyl ester. Malonyl-[acp] methyl ester + Malonyl-[acyl-carrier protein] <=> 3-Ketoglutaryl-[acp] methyl ester + CO2 + Acyl-carrier protein (R10115, EC 2.3.1.179). Catalysed by 3-oxoacyl-[acyl-carrier-protein] synthase II: 135483790.
* Glutaryl-[acp] methyl ester => 3-Ketopimeloyl-[acp] methyl ester. Glutaryl-[acp] methyl ester + Malonyl-[acyl-carrier protein] <=> 3-Ketopimeloyl-[acp] methyl ester + CO2 + Acyl-carrier protein (R10119, EC 2.3.1.179). Catalysed by 3-oxoacyl-[acyl-carrier-protein] synthase II: 135483790.
* Riboflavin => FMN. ATP + Riboflavin <=> ADP + FMN (R00549, EC 2.7.1.26). Catalysed by riboflavin kinase: 135499137.
* FMN => FAD. ATP + FMN <=> Diphosphate + FAD (R00161, EC 2.7.7.2). Catalysed by FAD synthetase: 135492215.
* 5-Methoxy-2-methyl-3-(all-trans-polyprenyl)benzene-1,4-diol => 3-Demethylubiquinol. 5-Methoxy-2-methyl-3-(all-trans-polyprenyl)benzene-1,4-diol + Reduced acceptor + Oxygen <=> 3-Demethylubiquinol + Acceptor + H2O (R12067, EC 1.14.99.60). Catalysed by 3-demethoxyubiquinol 3-hydroxylase: 135486949.
* Cob(II)yrinate a,c diamide => Adenosyl cobyrinate a,c diamide. 2 ATP + 2 Cob(II)yrinate a,c diamide + [Reduced NADPH---hemoprotein reductase] <=> 2 Triphosphate + 2 Adenosyl cobyrinate a,c diamide + [Oxidized NADPH---hemoprotein reductase] (R12184, EC 2.5.1.17). Catalysed by cob(I)alamin adenosyltransferase: 135483726.
* D-Fructose 6-phosphate => D-Mannose 6-phosphate. D-Mannose 6-phosphate <=> D-Fructose 6-phosphate (R00772, EC 5.3.1.8). Catalysed by mannose-6-phosphate isomerase: 135494562.
* D-Mannose 6-phosphate <=> D-Mannose 1-phosphate (R01818, EC 5.4.2.8). Catalysed by phosphomannomutase: 135497911.
* D-Mannose 1-phosphate => GDP-mannose. GTP + D-Mannose 1-phosphate <=> Diphosphate + GDP-mannose (R00885, EC 2.7.7.13). Catalysed by mannose-1-phosphate guanylyltransferase: 135491412, 135499624.
* Dihydropteroate => Dihydrofolate. ATP + Dihydropteroate + L-Glutamate <=> ADP + Orthophosphate + Dihydrofolate (R02237, EC 6.3.2.17). Catalysed by folylpolyglutamate synthase: 135501576.
* Dihydrofolate <=> Tetrahydrofolate. Tetrahydrofolate + NAD+ <=> Dihydrofolate + NADH + H+ (R00936, EC 1.5.1.3). Catalysed by dihydrofolate reductase: 135498796, 135501853.
* Dihydrofolate <=> Tetrahydrofolate. Tetrahydrofolate + NADP+ <=> Dihydrofolate + NADPH + H+ (R00939, EC 1.5.1.3). Catalysed by dihydrofolate reductase: 135498796, 135501853.
* 2-Oxo-3-hydroxy-4-phosphobutanoate <=> O-Phospho-4-hydroxy-L-threonine. O-Phospho-4-hydroxy-L-threonine + 2-Oxoglutarate <=> 2-Oxo-3-hydroxy-4-phosphobutanoate + L-Glutamate (R05085, EC 2.6.1.52). Catalysed by phosphoserine aminotransferase: 135498913.
* Pyridoxine phosphate => Pyridoxal phosphate. Pyridoxine phosphate + Oxygen <=> Hydrogen peroxide + Pyridoxal phosphate (R00278, EC 1.4.3.5). Catalysed by pyridoxamine 5'-phosphate oxidase: 135500415.
* Thiamin monophosphate => Thiamine. Thiamin monophosphate + H2O <=> Thiamine + Orthophosphate (R02135, EC 3.1.3.1). Catalysed by alkaline phosphatase: 135496600, 135497003, 135502109, 135502111.
* Thiamine => Thiamin diphosphate. ATP + Thiamine <=> AMP + Thiamin diphosphate (R00619, EC 2.7.6.2). Catalysed by thiamine pyrophosphokinase: 135498005.
* L-Valine <=> 3-Methyl-2-oxobutanoic acid. L-Valine + 2-Oxoglutarate <=> 3-Methyl-2-oxobutanoic acid + L-Glutamate (R01214, EC 2.6.1.42). Catalysed by branched-chain amino acid aminotransferase: 135492442.
* 3-Aminopropanal => beta-Alanine. 3-Aminopropanal + NAD+ + H2O <=> beta-Alanine + NADH + H+ (R00904, EC 1.2.1.3). Catalysed by aldehyde dehydrogenase (NAD+): 135482569, 135482854, 135487651, 135495338.
* 7,8-Dihydroneopterin 3'-triphosphate => 7,8-Dihydroneopterin. 7,8-Dihydroneopterin 3'-triphosphate + 3 H2O <=> 7,8-Dihydroneopterin + 3 Orthophosphate (R04620, EC 3.1.3.1). Catalysed by alkaline phosphatase: 135496600, 135497003, 135502109, 135502111.
* Phylloquinol => Vitamin K1 epoxide. Gla protein + Vitamin K1 epoxide + H2O <=> Gla protein precursor + Phylloquinol + CO2 + Oxygen (R05144, EC 4.1.1.90). Catalysed by vitamin K-dependent gamma-carboxylase: 135483141.
* Vitamin K1 epoxide => Phylloquinone. Phylloquinone + Oxidized dithiothreitol + H2O <=> Vitamin K1 epoxide + Dithiothreitol (R03511, EC 1.17.4.4). Catalysed by vitamin-K-epoxide reductase (warfarin-sensitive): 135500352.
* Heme => Heme O. Heme + H2O + trans,trans-Farnesyl diphosphate <=> Heme O + Diphosphate (R07411, EC 2.5.1.141). Catalysed by heme o synthase: 135485858.
* Heme O => Heme A. Heme O + H2O + 2 Acceptor <=> Heme A + 2 Reduced acceptor (R07412, EC 1.17.99.9). Catalysed by heme a synthase: 135489068.
* GTP => 7,8-Dihydroneopterin 3'-triphosphate. GTP + H2O <=> 7,8-Dihydroneopterin 3'-triphosphate + Formate (R00424, EC 3.5.4.16). Catalysed by GTP cyclohydrolase IA: 135484526.
* 7,8-Dihydroneopterin 3'-triphosphate => 6-Pyruvoyltetrahydropterin. 7,8-Dihydroneopterin 3'-triphosphate <=> 6-Pyruvoyltetrahydropterin + Triphosphate (R04286, EC 4.2.3.12). Catalysed by 6-pyruvoyltetrahydropterin/6-carboxytetrahydropterin synthase: 135483591.
* 6-Pyruvoyltetrahydropterin => Tetrahydrobiopterin. Tetrahydrobiopterin + 2 NADP+ <=> 6-Pyruvoyltetrahydropterin + 2 NADPH + 2 H+ (R08208, EC 1.1.1.153). Catalysed by sepiapterin reductase: 135500269.
* Menaquinol => 2,3-Epoxymenaquinone. 2,3-Epoxymenaquinone + Gla protein + H2O <=> Menaquinol + Gla protein precursor + CO2 + Oxygen (R09991, EC 4.1.1.90). Catalysed by vitamin K-dependent gamma-carboxylase: 135483141.
* 2,3-Epoxymenaquinone => Menaquinone. 2,3-Epoxymenaquinone + Dithiothreitol <=> Menaquinone + Oxidized dithiothreitol + H2O (R09992, EC 1.17.4.4). Catalysed by vitamin-K-epoxide reductase (warfarin-sensitive): 135500352.
* NAD+ => NADP+. ATP + NAD+ <=> ADP + NADP+ (R00104, EC 2.7.1.23). Catalysed by NAD+ kinase: 135486186, 135496937.
* Dihydrofolate <=> Folate. Dihydrofolate + NAD+ <=> Folate + NADH + H+ (R02235, EC 1.5.1.3). Catalysed by dihydrofolate reductase: 135498796, 135501853.
* Folate => Tetrahydrofolate. Tetrahydrofolate + 2 NAD+ <=> Folate + 2 NADH + 2 H+ (R00937, EC 1.5.1.3). Catalysed by dihydrofolate reductase: 135498796, 135501853.
* Tetrahydrofolate <=> THF-L-glutamate. ATP + Tetrahydrofolate + L-Glutamate <=> ADP + Orthophosphate + THF-L-glutamate (R00942, EC 6.3.2.17). Catalysed by folylpolyglutamate synthase: 135501576.
* Folate => Tetrahydrofolate. Tetrahydrofolate + 2 NADP+ <=> Folate + 2 NADPH + 2 H+ (R00940, EC 1.5.1.3). Catalysed by dihydrofolate reductase: 135498796, 135501853.
* Dihydrofolate <=> Folate. Dihydrofolate + NADP+ <=> Folate + NADPH + H+ (R02236, EC 1.5.1.3). Catalysed by dihydrofolate reductase: 135498796, 135501853.
* Enzyme N6-(dihydrolipoyl)lysine <=> Enzyme N6-(lipoyl)lysine. Enzyme N6-(dihydrolipoyl)lysine + NAD+ <=> Enzyme N6-(lipoyl)lysine + NADH + H+ (R07618, EC 1.8.1.4). Catalysed by dihydrolipoyl dehydrogenase: 135490629.
* beta-Carotene => Retinal. beta-Carotene + Oxygen <=> 2 Retinal (R00032, EC 1.13.11.63). Catalysed by beta-carotene 15,15'-dioxygenase: 135500473.
* Pyridoxal <=> Pyridoxal phosphate. Pyridoxal phosphate + H2O <=> Pyridoxal + Orthophosphate (R00173, EC 3.1.3.74). Catalysed by pyridoxal phosphate phosphatase PHOSPHO2: 135500260.
* Pyridoxal <=> Pyridoxal phosphate. ATP + Pyridoxal <=> ADP + Pyridoxal phosphate (R00174, EC 2.7.1.35). Catalysed by pyridoxine kinase: 135487977.
* L-Methionine => S-Adenosyl-L-methionine. Orthophosphate + Diphosphate + S-Adenosyl-L-methionine <=> ATP + L-Methionine + H2O (R00177, EC 2.5.1.6). Catalysed by S-adenosylmethionine synthetase: 135491621, 135493683.
* Nicotinate => Nicotinate D-ribonucleotide. Nicotinate D-ribonucleotide + Diphosphate + ADP + Orthophosphate <=> Nicotinate + 5-Phospho-alpha-D-ribose 1-diphosphate + ATP + H2O + H+ (R01724, EC 6.3.4.21). Catalysed by nicotinate phosphoribosyltransferase: 135503118.
* Cob(I)alamin => Cobamide coenzyme. ATP + Cob(I)alamin <=> Triphosphate + Cobamide coenzyme (R01492, EC 2.5.1.17). Catalysed by cob(I)alamin adenosyltransferase: 135483726.
* Pyridoxine <=> Pyridoxine phosphate. ATP + Pyridoxine <=> ADP + Pyridoxine phosphate (R01909, EC 2.7.1.35). Catalysed by pyridoxine kinase: 135487977.
* Pyridoxine <=> Pyridoxine phosphate. Pyridoxine + Orthophosphate <=> Pyridoxine phosphate + H2O (R01911, EC 3.1.3.74). Catalysed by pyridoxal phosphate phosphatase PHOSPHO2: 135500260.
* Retinol <=> Retinal. Retinol + NAD+ <=> Retinal + NADH + H+ (R02124, EC 1.1.1.105). Catalysed by all-trans-retinol dehydrogenase (NAD+): 135495808, 135495920, 135503194.
* 3-(4-Hydroxyphenyl)pyruvate => Homogentisate. 3-(4-Hydroxyphenyl)pyruvate + Oxygen <=> Homogentisate + CO2 (R02521, EC 1.13.11.27). Catalysed by 4-hydroxyphenylpyruvate dioxygenase: 135482780, 135494461, 135495175.
* L-Cysteine => [Enzyme]-S-sulfanylcysteine. [Enzyme]-cysteine + L-Cysteine <=> [Enzyme]-S-sulfanylcysteine + L-Alanine (R07460, EC 2.8.1.7). Catalysed by cysteine desulfurase: 135495548.
* Retinol <=> Retinal. Retinol + NADP+ <=> Retinal + NADPH + H+ (R08379, EC 1.1.1.300). Catalysed by retinol dehydrogenase 12: 135483590, 135485035, 135487018, 135489023, 135495849, 135497851; retinol dehydrogenase 13: 135484038, 135485297, 135497890, 135500126.
* 7,8-Dihydrobiopterin => Tetrahydrobiopterin. Tetrahydrobiopterin + NADP+ <=> 7,8-Dihydrobiopterin + NADPH + H+ (R11765, EC 1.5.1.3). Catalysed by dihydrofolate reductase: 135498796, 135501853.
* THF-polyglutamate <=> THF-polyglutamate. ATP + THF-polyglutamate(n) + L-Glutamate <=> ADP + Orthophosphate + THF-polyglutamate(n+1) (R04241, EC 6.3.2.17). Catalysed by folylpolyglutamate synthase: 135501576.
* THF-polyglutamate => Tetrahydrofolate. THF-polyglutamate + (n-1) H2O <=> Tetrahydrofolate + (n-1) L-Glutamate (R04242, EC 3.4.19.9). Catalysed by gamma-glutamyl hydrolase: 135485253, 135485612, 135497966.

[Modules complete in this genome]
* Ubiquinone biosynthesis, eukaryotes, 4-hydroxybenzoate + polyprenyl-PP => ubiquinone (M00128)
* Adenine ribonucleotide biosynthesis, IMP => ADP,ATP (M00049)
* Pyrimidine ribonucleotide biosynthesis, UMP => UDP/UTP,CDP/CTP (M00052)
* C1-unit interconversion, eukaryotes (M00141)
* Glutathione biosynthesis, glutamate => glutathione (M00118)
* Coenzyme A biosynthesis, pantothenate => CoA (M00120)
* Heme biosynthesis, animals and fungi, glycine => heme (M00868)
* Tetrahydrobiopterin biosynthesis, GTP => BH4 (M00842)
* Lipoic acid biosynthesis, eukaryotes, octanoyl-ACP => dihydrolipoyl-H (M00882)
* Lipoic acid biosynthesis, animals and bacteria, octanoyl-ACP => dihydrolipoyl-H => dihydrolipoyl-E2 (M00883)
* NAD biosynthesis, tryptophan => quinolinate => NAD (M00912)
